One subsystem of AGORA2 Salmonella enterica subsp enterica serovar Gallinarum str 9184, a genome-scale metabolic model of Salmonella enterica subsp enterica serovar Gallinarum str 9184, version 2.01: 5 reactions and 7 genes.

1. Dimethylallyltranstransferase, EC 2.5.1.1
   Dimethylallyl diphosphate + Isopentenyl diphosphate → Geranyl diphosphate + Diphosphate  (cytosol)
   Genes: (WP_001047354.1 or SEEG9184_RS04270) and unknown gene and (WP_000348077.1 or SEEG9184_RS18665) and unknown gene

2. Geranyltranstransferase, EC 2.5.1.10
   Geranyl diphosphate + Isopentenyl diphosphate → Farnesyl diphosphate + Diphosphate  (cytosol)
   Genes: (unknown gene and (SEEG9184_RS18665 or WP_000348077.1) and unknown gene and (SEEG9184_RS04270 or WP_001047354.1)) or (WP_000348077.1 or SEEG9184_RS18665)

3. Farnesyltranstransferase, EC 2.5.1.29
   Farnesyl diphosphate + Isopentenyl diphosphate → 2-trans,6-trans,10-trans-geranylgeranyl diphosphate(3-) + Diphosphate  (cytosol)
   Genes: WP_001047354.1 or SEEG9184_RS04270

4. Farnesyltranstransferase (Trans, Trans, Cis-Geranylgeranyl Diphosphate-Generating), EC 2.5.1.-
   Farnesyl diphosphate + Isopentenyl diphosphate → Diphosphate + trans,trans,cis-Geranylgeranyl diphosphate  (cytosol)
   Genes: SEEG9184_RS19760

5. Squalene epoxidase (nad[c])
   H+ + NADH + O2 + squalene → (S)-2,3-epoxysqualene + H2O + NAD+  (cytosol)
   Genes: WP_000122627.1 or WP_000826825.1

Subsystem: Cholesterol metabolism